AP022324 (sDiegoMart/coralme): Lipopolysaccharide Biosynthesis / Recycling
Organism: an organism or community that the file does not name
14 reactions and 16 genes.
The model file names no subsystems; reactions are grouped by the subsystem or pathway that their identifiers have in BiGG, VMH, KEGG or MetaCyc, so a group may be only a fragment of its pathway.

1. Sedoheptulose 7-phosphate isomerase (S7PI), EC 5.3.1.28
   Sedoheptulose 7-phosphate → D-Glycero-D-manno-heptose 7-phosphate  (cytosol)
   Genes: G_PA14_57500 [PPTS312_46220]
   KEGG R05645, R09768; MetaNetX MNXR139387

2. D-glycero-D-manno-heptose 7-phosphate kinase (GMHEPK), EC 2.7.1.167, 2.7.7.70
   ATP + D-Glycero-D-manno-heptose 7-phosphate → ADP + H+ + D-Glycero-D-manno-heptose 1,7-bisphosphate  (cytosol)
   Genes: G_PA14_66060 [PPTS312_50700]
   MetaNetX MNXR143147

3. D-glycero-D-manno-heptose 1,7-bisphosphate phosphatase (GMHEPPA), EC 3.1.3.82, 3.1.3.83
   H2O + D-Glycero-D-manno-heptose 1,7-bisphosphate → Phosphate + D-Glycero-D-manno-heptose 1-phosphate  (cytosol)
   Genes: G_PA14_00070 [PPTS312_05250]
   MetaNetX MNXR100380

4. D-glycero-D-manno-hepose 1-phosphate adenyltransferase (GMHEPAT), EC 2.7.7.70, 2.7.1.167
   ATP + H+ + D-Glycero-D-manno-heptose 1-phosphate → Diphosphate + ADP-D-glycero-D-manno-heptose  (cytosol)
   Genes: G_PA14_66060 [PPTS312_50700]
   Rhea 27465, 27466; KEGG R05644; MetaNetX MNXR100378

5. ADP-D-glycero-D-manno-heptose epimerase (AGMHE), EC 5.1.3.20
   ADP-D-glycero-D-manno-heptose → ADP-L-glycero-D-manno-heptose  (cytosol)
   Genes: G_PA14_20890 [PA14_20890]
   Rhea 17577, 17578; KEGG R05176; MetaNetX MNXR95551

6. Undecaprenyl phosphate transport (cytoplasm to periplasm) (UDCPPtppi)
   Undecaprenyl phosphate [periplasm] → Undecaprenyl phosphate [cytosol]
   MetaNetX MNXR105045

7. UDP-3-O-acetylglucosamine deacetylase (UHGADA), EC 3.5.1.108
   H2O + PA_u3aga → Acetate + UDP-3-O-(3-hydroxytetradecanoyl)-D-glucosamine  (cytosol)
   Genes: G_PA14_57260 [PPTS312_46030]
   Rhea 25209, 25210; KEGG R04587; MetaNetX MNXR105110

8. UDP-3-O-(3-hydroxymyristoyl)glucosamine acyltransferase (U23GAAT), EC 2.3.1.191
   (R)-3-Hydroxytetradecanoyl-[acyl-carrier protein] + UDP-3-O-(3-hydroxytetradecanoyl)-D-glucosamine → H+ + Acyl carrier protein + UDP-2,3-bis(3-hydroxytetradecanoyl)glucosamine  (cytosol)
   Genes: G_PA14_17180 [PPTS312_16370]
   KEGG R04550; MetaNetX MNXR105007

9. Lipid A disaccaride synthase (LPADSS), EC 2.4.1.182
   2,3-Bis(3-hydroxytetradecanoyl)-beta-D-glucosaminyl 1-phosphate + UDP-2,3-bis(3-hydroxytetradecanoyl)glucosamine → H+ + UDP + Lipid A Disaccharide  (cytosol)
   Genes: G_PA14_17220 [PPTS312_16400]
   Rhea 22668, 22669; KEGG R04606; MetaNetX MNXR101119

10. UDP-sugar hydrolase (USHD), EC 3.6.1.54
   H2O + UDP-2,3-bis(3-hydroxytetradecanoyl)glucosamine → 2 H+ + UMP + 2,3-Bis(3-hydroxytetradecanoyl)-beta-D-glucosaminyl 1-phosphate  (cytosol)
   Genes: G_PA14_41400 [PPTS312_32180]
   Rhea 25213, 25214; KEGG R04549; MetaNetX MNXR105170

11. 3-deoxy -D-manno-octulosonic -acid 8-phosphate synthase (KDOPS), EC 2.5.1.55
   H2O + D-Arabinose 5-phosphate + Phosphoenolpyruvate → Phosphate + 3-Deoxy-D-manno-octulosonate 8-phosphate  (cytosol)
   Genes: G_PA14_17310 [PPTS312_16460]
   Rhea 14053, 14054; KEGG R03254; MetaNetX MNXR141202

12. 3-deoxy-manno-octulosonate-8-phosphatase (KDOPP), EC 3.1.3.45
   H2O + 3-Deoxy-D-manno-octulosonate 8-phosphate → Phosphate + 3-Deoxy-D-manno-2-octulosonate  (cytosol)
   Genes: G_PA14_57900 [PPTS312_14400]
   Rhea 11500, 11501; MetaNetX MNXR141191

13. 3-deoxy-manno-octulosonate cytidylyltransferase (KDOCT2), EC 2.7.7.38
   CTP + 3-Deoxy-D-manno-2-octulosonate → Diphosphate + CMP-3-deoxy-D-manno-octulosonate  (cytosol)
   Genes: G_PA14_25530 [PPTS312_19270]
   Rhea 23448, 23449; MetaNetX MNXR100932

14. KDO(2)-lipid IV A transport via ABC system (periplasm to extracellular) (K2L4Aabctex), EC 3.6.3.-
   ATP [cytosol] + H2O [cytosol] + Pseudomonas aeruginosa KDO2-lipidA [periplasm] → ADP [cytosol] + Phosphate [cytosol] + H+ [cytosol] + Pseudomonas aeruginosa KDO2-lipidA [extracellular space]
   Genes: G_PA14_14510 [PPTS312_14650] and G_PA14_14500 [PPTS312_14640] and G_PA14_57930 [PPTS312_14370] and G_PA14_57920 [PPTS312_14380] and G_PA14_07770 [PPTS312_08960]
   MetaNetX MNXR100900